Cardiolipin Biosynthesis CL(i-12:0/21:0/i-21:0/24:0) (SMP0339074)

Organism: Mus musculus
Category: Metabolite Pathway / Metabolic

Summary
Cardiolipin (CL) is an important component of the inner mitochondrial membrane where it constitutes about 20% of the total lipid composition. It is essential for the optimal function of numerous enzymes that are involved in mitochondrial energy metabolism (Wikipedia). Cardiolipin biosynthesis occurs mainly in the mitochondria, but there also exists an alternative synthesis route for CDP-diacylglycerol that takes place in the endoplasmic reticulum. This second route may supplement this pathway. All membrane-localized enzymes are coloured dark green in the image. First, dihydroxyacetone phosphate (or glycerone phosphate) from glycolysis is used by the cytosolic enzyme glycerol-3-phosphate dehydrogenase [NAD(+)] to synthesize sn-glycerol 3-phosphate. Second, the mitochondrial outer membrane enzyme glycerol-3-phosphate acyltransferase esterifies an acyl-group to the sn-1 position of sn-glycerol 3-phosphate to form 1-acyl-sn-glycerol 3-phosphate (lysophosphatidic acid or LPA). Third, the enzyme 1-acyl-sn-glycerol-3-phosphate acyltransferase converts LPA into phosphatidic acid (PA or 1,2-diacyl-sn-glycerol 3-phosphate) by esterifying an acyl-group to the sn-2 position of the glycerol backbone. PA is then transferred to the inner mitochondrial membrane to continue cardiolipin synthesis. Fourth, magnesium-dependent phosphatidate cytidylyltransferase catalyzes the conversion of PA into CDP-diacylglycerol. Fifth, CDP-diacylglycerol--glycerol-3-phosphate 3-phosphatidyltransferase synthesizes phosphatidylglycerophosphate (PGP). Sixth, phosphatidylglycerophosphatase and protein-tyrosine phosphatase dephosphorylates PGP to form phosphatidylglycerol (PG). Last, cardiolipin synthase catalyzes the synthesis of cardiolipin by transferring a phosphatidyl group from a second CDP-diacylglycerol to PG. It requires a divalent metal cation cofactor.

References
PMID 3027100, PMID 3755721, PMID 3015943, PMID 1721057, PMID 16682971, PMID 16141072